2,5-xylenol and 3,5-xylenol degradation in an organism or community that the file does not name
Subsystem of bin.57 (ParkinsonLab/Chicken_microbiome), a genome-scale metabolic model of an organism or community that the file does not name. It holds 8 reactions and 1 gene.

- H2O + NADP + p-Hydroxybenzaldehyde <=> 2 H+ + NADPH + 4-Hydroxybenzoate in the cytosol. 4-Hydroxybenzaldehyde:NADP+ oxidoreductase (EC 1.2.1.7), encoded by k141_76473_3008_1731.
- H2O + NADP + Benzaldehyde <=> 2 H+ + NADPH + Benzoate in the cytosol. benzaldehyde:NADP+ oxidoreductase (EC 1.2.1.7), encoded by k141_76473_3008_1731.
- H2O + NADP + p-Tolualdehyde <=> 2 H+ + NADPH + Toluate in the cytosol. p-Methylbenzaldehyde:NADP+ oxidoreductase (EC 1.2.1.7), encoded by k141_76473_3008_1731.
- H2O + NAD + p-Tolualdehyde <=> 2 H+ + NADH + Toluate in the cytosol. Benzaldehyde dehydrogenase (EC 1.2.1.7), encoded by k141_76473_3008_1731.
- H2O + NADP + o-Tolualdehyde <=> 2 H+ + NADPH + o-Toluate in the cytosol. rxn03934 (EC 1.2.1.7), encoded by k141_76473_3008_1731.
- H2O + NADP + m-Tolualdehyde <=> 2 H+ + NADPH + m-toluate in the cytosol. rxn03935 (EC 1.2.1.7), encoded by k141_76473_3008_1731.
- H2O + NAD + m-Tolualdehyde <=> 2 H+ + NADH + m-toluate in the cytosol. Benzaldehyde dehydrogenase (EC 1.2.1.7), encoded by k141_76473_3008_1731.
- H2O + NADP + 3-Hydroxybenzaldehyde <=> 2 H+ + NADPH + 3-Hydroxybenzoate in the cytosol. 3-hydroxybenzaldehyde:NADP+ oxidoreductase (EC 1.2.1.7), encoded by k141_76473_3008_1731.